One subsystem of EMBL GEMs Borreliella bissettii DN127, a genome-scale metabolic model of Borreliella bissettii DN127: 57 reactions and 23 genes.
The model file names no subsystems; reactions are grouped by the subsystem or pathway that their identifiers have in BiGG, VMH, KEGG or MetaCyc, so a group may be only a fragment of its pathway.

reaction | equation | compartment | EC | gene rule | PMID
4-Hydroxy-L-threonine kinase | 4-Hydroxy-L-threonine + ATP → ADP + H+ + O-Phospho-4-hydroxy-L-threonine | cytosol | 2.7.1 | - | -
O-Phospho-4-hydroxy-L-threonine:2-oxoglutarate aminotransferase | L-Glutamate + 2-Oxo-3-hydroxy-4-phosphobutanoate ⇌ 2-Oxoglutarate + O-Phospho-4-hydroxy-L-threonine | cytosol | 2.6.1.52 | - | -
5'-deoxyadenosine nuclosidase | 5'-Deoxyadenosine + H2O → 5'-deoxyribose + Adenine | cytosol | - | WP_014023614.1 or WP_014023804.1 | -
4-aminobenzoate synthase | 4-amino-4-deoxychorismate → 4-Aminobenzoate + H+ + Pyruvate | cytosol | 4.1.3.38 | WP_014023919.1 | -
Dihydrofolate reductase | 7,8-Dihydrofolate + H+ + NADPH ⇌ NADP+ + 5,6,7,8-Tetrahydrofolate | cytosol | 1.5.1.3 | - | -
Erythrose 4-phosphate dehydrogenase | D-Erythrose 4-phosphate + H2O + NAD+ ⇌ 4-Phospho-D-erythronate + 2 H+ + NADH | cytosol | 1.2.1.72 | WP_014023315.1 | -
Erythronate 4-phosphate (4per) dehydrogenase | 4-Phospho-D-erythronate + NAD+ ⇌ H+ + NADH + 2-Oxo-3-hydroxy-4-phosphobutanoate | cytosol | 1.1.1.290 | - | -
GDP diphosphokinase | ATP + GDP → AMP + H+ + Guanosine 3',5'-bis(diphosphate) | cytosol | 2.7.6.5 | WP_014023449.1 | -
Guanosine-3',5'-bis(diphosphate) 3'-diphosphatase | H2O + Guanosine 3',5'-bis(diphosphate) → GDP + Diphosphate | cytosol | 3.1.7.2 | WP_014023449.1 | -
Glutathione oxidoreductase | Oxidized glutathione + H+ + NADPH ⇌ 2 Reduced glutathione + NADP+ | cytosol | 1.8.1.7 | - | -
GTP diphosphokinase | ATP + GTP → AMP + Guanosine 3'-diphosphate 5'-triphosphate + H+ | cytosol | 2.7.6.5 | WP_014023449.1 | -
Guanosine 3'-diphosphate 5'-triphosphate 3'-diphosphatase | Guanosine 3'-diphosphate 5'-triphosphate + H2O → GTP + Diphosphate | cytosol | 3.1.7.2 | WP_014023449.1 | -
Hydroxyethylthiazole kinase | 4-Methyl-5-(2-hydroxyethyl)-thiazole + ATP → 4-Methyl-5-(2-phosphoethyl)-thiazole + ADP + H+ | cytosol | 2.7.1.50 | - | -
Thiamine-phosphate diphosphorylase | 2-Methyl-4-amino-5-hydroxymethylpyrimidine diphosphate + 4-Methyl-5-(2-phosphoethyl)-thiazole + H+ → Diphosphate + Thiamin monophosphate | cytosol | 2.5.1.3 | - | -
Thiamine-phosphate kinase | ATP + Thiamin monophosphate → ADP + Thiamine diphosphate | cytosol | 2.7.4.16 | - | -
Hydroxymethylpyrimidine kinase (ATP) | 4-Amino-5-hydroxymethyl-2-methylpyrimidine + ATP → 4-Amino-2-methyl-5-phosphomethylpyrimidine + ADP + H+ | cytosol | 2.7.1.49 | WP_014023975.1 | -
Phosphomethylpyrimidine kinase | 4-Amino-2-methyl-5-phosphomethylpyrimidine + ATP → 2-Methyl-4-amino-5-hydroxymethylpyrimidine diphosphate + ADP | cytosol | 2.7.4.7 | WP_014023975.1 | -
Isopentenyl-diphosphate D-isomerase | Isopentenyl diphosphate ⇌ Dimethylallyl diphosphate | cytosol | 5.3.3.2 | WP_014023898.1 | -
Dimethylallyltranstransferase | Dimethylallyl diphosphate + Isopentenyl diphosphate → Geranyl diphosphate + Diphosphate | cytosol | 2.5.1.1 | - | -
Geranyltranstransferase | Geranyl diphosphate + Isopentenyl diphosphate → Farnesyl diphosphate + Diphosphate | cytosol | 2.5.1.10 | - | -
Octaprenyl pyrophosphate synthase | Farnesyl diphosphate + 5 Isopentenyl diphosphate → All-trans-Octaprenyl diphosphate + 5 Diphosphate | cytosol | 2.5.1.90 | - | -
1,4-dihydroxy-2-naphthoate octaprenyltransferase | 1,4-Dihydroxy-2-naphthoate + All-trans-Octaprenyl diphosphate → 2-Demethylmenaquinone 8 + CO2 + H+ + Diphosphate | cytosol | - | - | -
S-adenosylmethione:2-demethylmenaquinone methyltransferase | 2-Demethylmenaquinone 8 + S-Adenosyl-L-methionine → S-Adenosyl-L-homocysteine + H+ + Menaquinone 8 | cytosol | - | - | -
Undecaprenyl diphosphate synthase | Farnesyl diphosphate + 8 Isopentenyl diphosphate → 8 Diphosphate + Undecaprenyl diphosphate | cytosol | 2.5.1, 2.5.1.31, 2.5.1. | WP_014023377.1 | -
NAD diphosphatase | H2O + NAD+ → AMP + 2 H+ + NMN | cytosol | 3.6.1.9 | WP_014023768.1 | -
Nicotinamide-nucleotide adenylyltransferase | ATP + H+ + NMN → NAD+ + Diphosphate | cytosol | 2.7.7.18 | WP_014023989.1 | -
Nicotinamide-nucleotide amidase | H2O + NMN → Ammonium + Nicotinate D-ribonucleotide | cytosol | 3.5.1.42 | - | -
NAD kinase | ATP + NAD+ → ADP + H+ + NADP+ | cytosol | 2.7.1.23 | WP_014023554.1 | -
NAD synthase (nh3) | ATP + Deamino-NAD+ + Ammonium → AMP + H+ + NAD+ + Diphosphate | cytosol | 6.3.1.5 | WP_014023742.1 | -
Nicotinamidase | H2O + Nicotinamide → Nicotinate + Ammonium | cytosol | 3.5.1.19 | WP_081462138.1 | -
Nicotinic acid mononucleotide pyrophosphorylase | ATP + H2O + Nicotinate + 5-Phospho-alpha-D-ribose 1-diphosphate → ADP + Nicotinate D-ribonucleotide + Phosphate + Diphosphate | cytosol | 6.3.4.21 | WP_014023850.1 | -
Naphthoate synthase | O-Succinylbenzoyl-CoA → CoA + 1,4-Dihydroxy-2-naphthoate | cytosol | 4.1.3.36 | - | -
Pantothenate kinase | ATP + (R)-Pantothenate → D-4'-Phosphopantothenate + ADP + H+ | cytosol | 2.7.1.33 | WP_014023275.1 or WP_014023744.1 | -
Phosphopantothenate-cysteine ligase | D-4'-Phosphopantothenate + CTP + L-Cysteine → N-((R)-4-Phosphopantothenoyl)-L-cysteine + CMP + H+ + Diphosphate | cytosol | 6.3.2.5 | WP_044054988.1 | -
Phosphopantothenoylcysteine decarboxylase | N-((R)-4-Phosphopantothenoyl)-L-cysteine + H+ → CO2 + Pantetheine 4'-phosphate | cytosol | 4.1.1.36 | WP_044054988.1 | -
Pantetheine-phosphate adenylyltransferase | ATP + H+ + Pantetheine 4'-phosphate → Dephospho-CoA + Diphosphate | cytosol | 2.7.7.3 | WP_014023913.1 | -
Dephospho-CoA kinase | ATP + Dephospho-CoA → ADP + CoA + H+ | cytosol | 2.7.1.24 | WP_014023763.1 | -
Protoporphyrinogen oxidase (aerobic) | 1.5 O2 + Protoporphyrinogen IX → 3 H2O + Protoporphyrin | cytosol | 1.3.3.4 | WP_014023448.1 | -
Ferrochelatase | Fe2+ + Protoporphyrin → 2 H+ + Protoheme | cytosol | 4.99.1.1 | - | -
Riboflavin kinase | ATP + Riboflavin → ADP + FMN + H+ | cytosol | 2.7.1.26 | - | -
FMN adenylyltransferase | ATP + FMN + H+ → FAD + Diphosphate | cytosol | 2.7.7.2 | - | -
D-alanine transaminase | D-Alanine + Pyridoxal 5'-phosphate → Pyridoxamine 5'-phosphate + Pyruvate | cytosol | - | WP_014023817.1 | -
Hypothetical enyme | H2O + Pyridoxamine 5'-phosphate → Phosphate + Pyridoxamine | cytosol | 3.1.3.74 | - | -
Pyridoxamine kinase | ATP + Pyridoxamine → ADP + H+ + Pyridoxamine 5'-phosphate | cytosol | 2.7.1.35 | WP_014023975.1 | -
Pyridoxamine 5'-phosphate oxidase | H2O + O2 + Pyridoxamine 5'-phosphate → Hydrogen peroxide + Ammonium + Pyridoxal 5'-phosphate | cytosol | 1.4.3.5 | - | -
Alanine transaminase | L-Alanine + Pyridoxal 5'-phosphate → Pyridoxamine 5'-phosphate + Pyruvate | cytosol | - | WP_014023817.1 | -
Pyridoxal 5-phosphate phosphatase | H2O + Pyridoxal 5'-phosphate → Phosphate + Pyridoxal | cytosol | 3.1.3.74 | WP_014023326.1 | -
Pyridoxal kinase | ATP + Pyridoxal → ADP + H+ + Pyridoxal 5'-phosphate | cytosol | 2.7.1.35 | WP_014023975.1 | -
Iron-sulfur cluster damage (peroxide, spontaneous) | 2 [4Fe-4S] iron-sulfur cluster + 2 H+ + Hydrogen peroxide → 2 [3Fe-4S] damaged iron-sulfur cluster + 2 Fe3+ + 2 H2O | cytosol | - | none (spontaneous) | -
Iron-sulfur cluster repair | [3Fe-4S] damaged iron-sulfur cluster + Fe2+ → [4Fe-4S] iron-sulfur cluster | cytosol | - | - | -
Glutamate-1-semialdehyde aminotransferase | L-Glutamate 1-semialdehyde ⇌ 5-Amino-4-oxopentanoate | cytosol | 5.4.3.8 | - | -
Porphobilinogen synthase | 2 5-Amino-4-oxopentanoate → H+ + 2 H2O + Porphobilinogen | cytosol | 4.2.1.24 | - | -
Hydroxymethylbilane synthase | H2O + 4 Porphobilinogen → Hydroxymethylbilane + 4 Ammonium | cytosol | 4.3.1.8 | - | -
Uroporphyrinogen-III synthase | Hydroxymethylbilane → H2O + Uroporphyrinogen III | cytosol | 4.2.1.75 | - | -
Uroporphyrinogen decarboxylase (uroporphyrinogen III) | 4 H+ + Uroporphyrinogen III → 4 CO2 + Coproporphyrinogen III | cytosol | 4.1.1.37 | - | -
Glutamyl-tRNA reductase | L-Glutamyl-tRNA(Glu) + H+ + NADPH → L-Glutamate 1-semialdehyde + NADP+ + TRNA (Glu) | cytosol | 1.2.1.70 | - | -
Glutamyl-tRNA synthetase | ATP + L-Glutamate + TRNA (Glu) → AMP + L-Glutamyl-tRNA(Glu) + Diphosphate | cytosol | 6.1.1.24 | WP_014023611.1 | -

Genes: WP_014023614.1, WP_014023804.1, WP_014023919.1, WP_014023817.1, WP_014023763.1, WP_014023315.1, WP_014023449.1, WP_014023611.1, WP_014023975.1, WP_014023898.1, WP_014023768.1, WP_014023554.1, WP_014023742.1, WP_014023850.1, WP_014023989.1, WP_081462138.1, WP_014023275.1, WP_014023744.1, WP_044054988.1, WP_014023448.1, WP_014023913.1, WP_014023326.1, WP_014023377.1

Subsystem: Cofactor and Prosthetic Group Biosynthesis